Histidine metabolism in Klebsiella pneumoniae subsp pneumoniae KPNIH12
Subsystem of AGORA2 Klebsiella pneumoniae subsp pneumoniae KPNIH12, a genome-scale metabolic model of Klebsiella pneumoniae subsp pneumoniae KPNIH12, version 2.01. It holds 19 reactions and 34 genes.
Reactions are grouped by the subsystem they have in other AGORA2 strains.

reaction | equation | compartment | EC | gene rule | PMID
ATPPRT: ATP phosphoribosyltransferase | ATP + 5-Phospho-alpha-D-ribose 1-diphosphate -> Diphosphate + 1-(5-Phosphoribosyl)-ATP | cytoplasm | 2.4.2.17 | 1128946.3.5333_1.peg | -
PRATPP: phosphoribosyl-ATP pyrophosphatase | H2O + 1-(5-Phosphoribosyl)-ATP -> H+ + Diphosphate + 1-(5-Phosphoribosyl)-AMP | cytoplasm | 3.6.1.31 | 1128946.3.5340_5_4.peg | -
PRAMPC: phosphoribosyl-AMP cyclohydrolase | H2O + 1-(5-Phosphoribosyl)-AMP -> 1-(5-Phosphoribosyl)-5-[(5-phosphoribosylamino)methylideneamino]imidazole-4-carboxamide | cytoplasm | 3.5.4.19 | 1128946.3.5340_5_4.peg | -
PRMICI: 1-(5-phosphoribosyl)-5-[(5-phosphoribosylamino)methylideneamino)imidazole-4-carboxamide isomerase | 1-(5-Phosphoribosyl)-5-[(5-phosphoribosylamino)methylideneamino]imidazole-4-carboxamide <-> 5-[(5-phospho-1-deoxyribulos-1-ylamino)methylideneamino]-1-(5-phosphoribosyl)imidazole-4-carboxamide | cytoplasm | 5.3.1.16 | 1128946.3.5338_6.peg | -
IG3PS: Imidazole-glycerol-3-phosphate synthase | L-glutamine + 5-[(5-phospho-1-deoxyribulos-1-ylamino)methylideneamino]-1-(5-phosphoribosyl)imidazole-4-carboxamide -> 5-Amino-1-(5-Phospho-D-ribosyl)imidazole-4-carboxamide + D-erythro-1-(Imidazol-4-yl)glycerol 3-phosphate + L-glutamate + H+ | cytoplasm | 2.4.2.- | 1128946.3.5337_7.peg | -
IGPDH: imidazoleglycerol-phosphate dehydratase | D-erythro-1-(Imidazol-4-yl)glycerol 3-phosphate -> H2O + 3-(Imidazol-4-yl)-2-oxopropyl phosphate | cytoplasm | 4.2.1.19 | 1128946.3.5336_11_8.peg | -
HSTPTr: Histidinol-phosphate aminotransferase (EC 2.6.1.9) | 2-Oxoglutarate + L-Histidinol phosphate <-> L-glutamate + 3-(Imidazol-4-yl)-2-oxopropyl phosphate | cytoplasm | 2.6.1.9 | 1128946.3.5335_9.peg | -
HISTP: histidinol-phosphatase | H2O + L-Histidinol phosphate -> L-Histidinol + phosphate | cytoplasm | 3.1.3.15 | 1128946.3.5336_11_8.peg | -
HISTD: histidinol dehydrogenase | H2O + L-Histidinol + 2 NAD+ -> 3 H+ + L-histidine + 2 NADH | cytoplasm | 1.1.1.23 | 1128946.3.5334_15.peg | -
HISD: Histidase | L-histidine -> Ammonium + Urocanate | cytoplasm | 4.3.1.3 | WP_002895420.1 or KPNIH12_RS19345 | -
URCN: Urocanase | H2O + Urocanate -> 4-Imidazolone-5-propanoate | cytoplasm | 4.2.1.49 | WP_004151699.1 or KPNIH12_RS19340 | -
IZPN: Imidazolonepropionase | 4-Imidazolone-5-propanoate + H2O -> N-Formimidoyl-L-glutamate + H+ | cytoplasm | 3.5.2.7 | KPNIH12_RS19325 or WP_004151697.1 | -
FGLU: formimidoylglutamase | N-Formimidoyl-L-glutamate + H2O + H+ -> Formamide + L-glutamate | cytoplasm | 3.5.3.8 | KPNIH12_RS19330 or KPNIH12_RS03630 | -
HISDC: Histidine Decarboxylase | H+ + L-histidine -> CO2 + Histamine | cytoplasm | 4.1.1.22, 4.1.1.28 | WP_004151857.1 or KPNIH12_RS10280 | -
HISTDOX: L-histidinol:NAD+ oxidoreductase | L-Histidinol + NAD+ <-> H+ + L-Histidinal + NADH | cytoplasm | - | WP_004152514.1 or KPNIH12_RS01655 or WP_004152514.1 or KPNIH12_RS01655 | -
HISTLOX: L-histidinal:NAD+ oxidoreductase | H2O + L-Histidinal + NAD+ -> 2 H+ + L-histidine + NADH | cytoplasm | - | WP_004152514.1 or KPNIH12_RS01655 or KPNIH12_RS01655 or WP_004152514.1 | -
IMACTD: Imidazole Acetaldeyde Dehydrogenase | H2O + imidazole-4-acetaldehyde + NAD+ -> 2 H+ + imidazol-4-ylacetate + NADH | cytoplasm | 1.2.1.3 | WP_002915818.1 or WP_002901243.1 or KPNIH12_RS05855 or KPNIH12_RS24795 or KPNIH12_RS20010 or WP_004151779.1 or WP_004151810.1 or WP_004151035.1 or WP_004151568.1 or WP_004150814.1 or WP_004152003.1 | -
INHINDH: iad[c] amidohydrolase | H2O + Indole-3-acetamide -> indole-3-acetate + Ammonium | cytoplasm | 3.5.1.4 | KPNIH12_RS10755 or KPNIH12_RS06150 | -
NFASPAH: N-Formyl-L-aspartate amidohydrolase | H2O + N-Formyl-L-aspartate <-> L-aspartate + Formate | cytoplasm | - | WP_002898927.1 or KPNIH12_RS03255 | -

Genes: 1128946.3.5333_1.peg, KPNIH12_RS19330, KPNIH12_RS03630, WP_002895420.1, KPNIH12_RS19345, WP_004151857.1, KPNIH12_RS10280, 1128946.3.5334_15.peg, WP_004152514.1, KPNIH12_RS01655, 1128946.3.5336_11_8.peg, 1128946.3.5335_9.peg, 1128946.3.5337_7.peg, WP_002915818.1, WP_002901243.1, KPNIH12_RS05855, KPNIH12_RS24795, KPNIH12_RS20010, WP_004151779.1, WP_004151810.1, WP_004151035.1, WP_004151568.1, WP_004150814.1, WP_004152003.1, KPNIH12_RS10755, KPNIH12_RS06150, KPNIH12_RS19325, WP_004151697.1, WP_002898927.1, KPNIH12_RS03255, 1128946.3.5340_5_4.peg, 1128946.3.5338_6.peg, WP_004151699.1, KPNIH12_RS19340